AGORA2 Staphylococcus aureus M0489: Pentose and glucuronate interconversions
Organism: Staphylococcus aureus M0489
3 reactions and 3 genes.

1. L-arabinitol:NADP oxidoreductase (ABTOXy), EC 1.1.1.21
   L-arabinitol + NADP+ <-> L-arabinose + H+ + NADPH  (cytosol)
   Genes: U1A_RS17295 or U1A_RS11525

2. L-ribulose-5-phosphate 3-epimerase (RB5PE), EC 5.1.3.22, 5.-.-.-
   L-Ribulose 5-phosphate <-> L-Xylulose 5-phosphate  (cytosol)
   Genes: 1157034.3.1203_38.peg

3. UDPglucoseNAD+ oxidoreductase (UDPGDr), EC 1.1.1.22
   H2O + 2 NAD+ + UDPglucose <-> 3 H+ + 2 NADH + UDP-D-glucuronate  (cytosol)

Genes: U1A_RS17295, U1A_RS11525, 1157034.3.1203_38.peg